Path2Models BMID000000140523: Polycyclic aromatic hydrocarbon degradation
Organism: Corynebacterium diphtheriae (strain ATCC 27012 / C7 (beta))
1 reaction.
The model assigns no subsystems; reactions are grouped by the KEGG pathway of their KEGG reaction, so a group may be only a fragment of its pathway. Arrows are two-way because the pipeline did not curate directions.

reaction | equation | compartment | EC | gene rule | PMID
MNXR4119_i: Protocatechuate:oxygen 3,4-oxidoreductase (decyclizing) | 2 H(+) + 3-carboxy-cis,cis-muconate(3-) ⇌ 3,4-dihydroxybenzoate + dioxygen | intracellular | 1.13.11.3 | - | -